Pathway: Biosynthesis of amino acids - Pelobacter propionicus
KEGG pathway ppd01230
Organism: Pelobacter propionicus (Prokaryotes > Bacteria > Thermodesulfobacteriota > Pelobacter)
Genes are placed on KEGG's reference pathway by orthology. The organism may not use every step.
Class: Pathway map

This map presents a modular architecture of the biosynthesis pathways of twenty amino acids, which may be viewed as consisting of the core part and its extensions. The core part is the KEGG module for conversion of three-carbon compounds from glyceraldehyde-3P to pyruvate, together with the pathways around serine and glycine. This KEGG module is the most conserved one in the KEGG MODULE database and is found in almost all the completely sequenced genomes. The extensions are the pathways containing the reaction modules RM001, RM033, RM032, and RM002 for biosynthesis of branched-chain amino acids (left) and basic amino acids (bottom), and the pathways for biosynthesis of histidine and aromatic amino acids (top right). It is interesting to note that the so-called essential amino acids that cannot be synthesized in human and other organisms generally appear in these extensions. Furthermore, the bottom extension of basic amino acids appears to be most divergent containing multiple pathways for lysine biosynthesis and multiple gene sets for arginine biosynthesis.

Valine/isoleucine biosynthesis, pyruvate => valine / 2-oxobutanoate => isoleucine (module M00019, complete in this genome)
1. Pyruvate => (S)-2-Acetolactate. (S)-2-Acetolactate + CO2 <=> 2 Pyruvate (R00226, EC 2.2.1.6). Catalysed by acetolactate synthase I/II/III large subunit: Ppro_2558, Ppro_2560, Ppro_2814; acetolactate synthase I/III small subunit: Ppro_2556, Ppro_2557.
2. (S)-2-Acetolactate <=> 3-Hydroxy-3-methyl-2-oxobutanoic acid (R05071, EC 1.1.1.86). Catalysed by ketol-acid reductoisomerase: Ppro_2555.
3. 3-Hydroxy-3-methyl-2-oxobutanoic acid => (R)-2,3-Dihydroxy-3-methylbutanoate. (R)-2,3-Dihydroxy-3-methylbutanoate + NADP+ <=> 3-Hydroxy-3-methyl-2-oxobutanoic acid + NADPH + H+ (R04440, EC 1.1.1.86). Catalysed by ketol-acid reductoisomerase: Ppro_2555.
* Alternative to steps 2-3: (S)-2-Acetolactate => (R)-2,3-Dihydroxy-3-methylbutanoate. (R)-2,3-Dihydroxy-3-methylbutanoate + NADP+ <=> (S)-2-Acetolactate + NADPH + H+ (R04439, EC 1.1.1.86). Catalysed by ketol-acid reductoisomerase: Ppro_2555.
4. (R)-2,3-Dihydroxy-3-methylbutanoate => 3-Methyl-2-oxobutanoic acid. (R)-2,3-Dihydroxy-3-methylbutanoate <=> 3-Methyl-2-oxobutanoic acid + H2O (R04441, EC 4.2.1.9). Catalysed by dihydroxy-acid dehydratase: Ppro_2559.
5. 3-Methyl-2-oxobutanoic acid <=> L-Valine. L-Valine + 2-Oxoglutarate <=> 3-Methyl-2-oxobutanoic acid + L-Glutamate (R01214, EC 2.6.1.42). Catalysed by branched-chain amino acid aminotransferase: Ppro_1335.
6. New starting compound: 2-Oxobutanoate => (S)-2-Aceto-2-hydroxybutanoate. Pyruvate + 2-Oxobutanoate <=> (S)-2-Aceto-2-hydroxybutanoate + CO2 (R08648, EC 2.2.1.6). Catalysed by acetolactate synthase I/II/III large subunit: Ppro_2558, Ppro_2560, Ppro_2814; acetolactate synthase I/III small subunit: Ppro_2556, Ppro_2557.
7. (S)-2-Aceto-2-hydroxybutanoate <=> (R)-3-Hydroxy-3-methyl-2-oxopentanoate (R05069, EC 1.1.1.86). Catalysed by ketol-acid reductoisomerase: Ppro_2555.
8. (R)-3-Hydroxy-3-methyl-2-oxopentanoate => (R)-2,3-Dihydroxy-3-methylpentanoate. (R)-2,3-Dihydroxy-3-methylpentanoate + NADP+ <=> (R)-3-Hydroxy-3-methyl-2-oxopentanoate + NADPH + H+ (R05068, EC 1.1.1.86). Catalysed by ketol-acid reductoisomerase: Ppro_2555.
9. (R)-2,3-Dihydroxy-3-methylpentanoate => (S)-3-Methyl-2-oxopentanoic acid. (R)-2,3-Dihydroxy-3-methylpentanoate <=> (S)-3-Methyl-2-oxopentanoic acid + H2O (R05070, EC 4.2.1.9). Catalysed by dihydroxy-acid dehydratase: Ppro_2559.
10. (S)-3-Methyl-2-oxopentanoic acid <=> L-Isoleucine. L-Isoleucine + 2-Oxoglutarate <=> (S)-3-Methyl-2-oxopentanoic acid + L-Glutamate (R02199, EC 2.6.1.42). Catalysed by branched-chain amino acid aminotransferase: Ppro_1335.

Lysine biosynthesis, DAP aminotransferase pathway, aspartate => lysine (module M00527, complete in this genome)
1. L-Aspartate => 4-Phospho-L-aspartate. ATP + L-Aspartate <=> ADP + 4-Phospho-L-aspartate (R00480, EC 2.7.2.4). Catalysed by aspartate kinase: Ppro_2262.
2. 4-Phospho-L-aspartate => L-Aspartate 4-semialdehyde. L-Aspartate 4-semialdehyde + Orthophosphate + NADP+ <=> 4-Phospho-L-aspartate + NADPH + H+ (R02291, EC 1.2.1.11). Catalysed by aspartate-semialdehyde dehydrogenase: Ppro_0046, Ppro_0047.
3. L-Aspartate 4-semialdehyde => (2S,4S)-4-Hydroxy-2,3,4,5-tetrahydrodipicolinate. L-Aspartate 4-semialdehyde + Pyruvate <=> (2S,4S)-4-Hydroxy-2,3,4,5-tetrahydrodipicolinate + H2O (R10147, EC 4.3.3.7). Catalysed by 4-hydroxy-tetrahydrodipicolinate synthase: Ppro_3063.
4. (2S,4S)-4-Hydroxy-2,3,4,5-tetrahydrodipicolinate => 2,3,4,5-Tetrahydrodipicolinate. 2,3,4,5-Tetrahydrodipicolinate + NAD+ + H2O <=> (2S,4S)-4-Hydroxy-2,3,4,5-tetrahydrodipicolinate + NADH + H+ (R04198, EC 1.17.1.8). Catalysed by 4-hydroxy-tetrahydrodipicolinate reductase: Ppro_3062, Ppro_3262. Alternatively: 2,3,4,5-Tetrahydrodipicolinate + NADP+ + H2O <=> (2S,4S)-4-Hydroxy-2,3,4,5-tetrahydrodipicolinate + NADPH + H+ (R04199, EC 1.17.1.8). Catalysed by 4-hydroxy-tetrahydrodipicolinate reductase: Ppro_3062, Ppro_3262.
5. 2,3,4,5-Tetrahydrodipicolinate => LL-2,6-Diaminoheptanedioate. LL-2,6-Diaminoheptanedioate + 2-Oxoglutarate <=> 2,3,4,5-Tetrahydrodipicolinate + L-Glutamate + H2O (R07613, EC 2.6.1.83). Catalysed by LL-diaminopimelate aminotransferase: Ppro_3061.
6. LL-2,6-Diaminoheptanedioate <=> meso-2,6-Diaminoheptanedioate (R02735, EC 5.1.1.7). Catalysed by diaminopimelate epimerase: Ppro_3414.
7. meso-2,6-Diaminoheptanedioate => L-Lysine. meso-2,6-Diaminoheptanedioate <=> L-Lysine + CO2 (R00451, EC 4.1.1.20). Catalysed by diaminopimelate decarboxylase: Ppro_1995.

Methionine biosynthesis, aspartate => homoserine => methionine (module M00017, complete in this genome)
1. L-Aspartate => 4-Phospho-L-aspartate. Reaction R00480 (Ppro_2262), as in step 1 of module M00527.
2. 4-Phospho-L-aspartate => L-Aspartate 4-semialdehyde. Reaction R02291 (Ppro_0046, Ppro_0047), as in step 2 of module M00527.
3. L-Aspartate 4-semialdehyde => L-Homoserine. L-Homoserine + NAD+ <=> L-Aspartate 4-semialdehyde + NADH + H+ (R01773, EC 1.1.1.3). Catalysed by homoserine dehydrogenase: Ppro_1294. Alternatively: L-Homoserine + NADP+ <=> L-Aspartate 4-semialdehyde + NADPH + H+ (R01775, EC 1.1.1.3). Catalysed by homoserine dehydrogenase: Ppro_1294.
4. L-Homoserine => O-Succinyl-L-homoserine. Succinyl-CoA + L-Homoserine <=> CoA + O-Succinyl-L-homoserine (R01777, EC 2.3.1.46). Catalysed by homoserine O-acetyltransferase/O-succinyltransferase: Ppro_3500.
5. O-Succinyl-L-homoserine => L-Cystathionine. O-Succinyl-L-homoserine + L-Cysteine <=> L-Cystathionine + Succinate (R03260, EC 2.5.1.48). Catalysed by cystathionine gamma-synthase: Ppro_1830.
6. From the product of step 3: L-Homoserine => O-Phospho-L-homoserine. Reaction R01771. No gene is listed for this step.
7. O-Phospho-L-homoserine => L-Cystathionine. Reaction R13363. No gene is listed for this step.
8. L-Cystathionine => L-Homocysteine. L-Cystathionine + H2O <=> L-Homocysteine + Ammonia + Pyruvate (R01286, EC 4.4.1.13). Catalysed by cysteine-S-conjugate beta-lyase: Ppro_1831; cysteine-S-conjugate beta-lyase: Ppro_1998.
9. L-Homocysteine => L-Methionine. 5-Methyltetrahydrofolate + L-Homocysteine <=> Tetrahydrofolate + L-Methionine (R00946, EC 2.1.1.13). Catalysed by 5-methyltetrahydrofolate--homocysteine methyltransferase: Ppro_1413; methionine synthase / methylenetetrahydrofolate reductase (NADH): Ppro_0283.

Tryptophan biosynthesis, chorismate => tryptophan (module M00023, complete in this genome)
1. Chorismate => Anthranilate. Chorismate + Ammonia <=> Anthranilate + Pyruvate + H2O (R00985, EC 4.1.3.27). Catalysed by anthranilate synthase component I: Ppro_1582; anthranilate synthase component II: Ppro_1581. Alternatively: Chorismate + L-Glutamine <=> Anthranilate + Pyruvate + L-Glutamate (R00986, EC 4.1.3.27). Catalysed by anthranilate synthase component I: Ppro_1582; anthranilate synthase component II: Ppro_1581.
2. Anthranilate => N-(5-Phospho-D-ribosyl)anthranilate. N-(5-Phospho-D-ribosyl)anthranilate + Diphosphate <=> Anthranilate + 5-Phospho-alpha-D-ribose 1-diphosphate (R01073, EC 2.4.2.18). Catalysed by anthranilate phosphoribosyltransferase: Ppro_0712.
3. N-(5-Phospho-D-ribosyl)anthranilate <=> 1-(2-Carboxyphenylamino)-1-deoxy-D-ribulose 5-phosphate (R03509, EC 5.3.1.24). Catalysed by phosphoribosylanthranilate isomerase: Ppro_1292.
4. 1-(2-Carboxyphenylamino)-1-deoxy-D-ribulose 5-phosphate => Indoleglycerol phosphate. 1-(2-Carboxyphenylamino)-1-deoxy-D-ribulose 5-phosphate <=> Indoleglycerol phosphate + CO2 + H2O (R03508, EC 4.1.1.48). Catalysed by indole-3-glycerol phosphate synthase: Ppro_0711.
5. Indoleglycerol phosphate => L-Tryptophan. L-Serine + Indoleglycerol phosphate <=> L-Tryptophan + D-Glyceraldehyde 3-phosphate + H2O (R02722, EC 4.2.1.20). Catalysed by tryptophan synthase alpha chain: Ppro_1162; tryptophan synthase beta chain: Ppro_1291; tryptophan synthase beta chain: Ppro_1293.

Glycolysis, core module involving three-carbon compounds (module M00002, complete in this genome)
1. Glycerone phosphate <=> D-Glyceraldehyde 3-phosphate. D-Glyceraldehyde 3-phosphate <=> Glycerone phosphate (R01015, EC 5.3.1.1). Catalysed by triosephosphate isomerase (TIM): Ppro_1695.
2. D-Glyceraldehyde 3-phosphate <=> 3-Phospho-D-glyceroyl phosphate. D-Glyceraldehyde 3-phosphate + Orthophosphate + NAD+ <=> 3-Phospho-D-glyceroyl phosphate + NADH + H+ (R01061, EC 1.2.1.12). Catalysed by glyceraldehyde 3-phosphate dehydrogenase (phosphorylating): Ppro_0343, Ppro_1714.
3. 3-Phospho-D-glyceroyl phosphate <=> 3-Phospho-D-glycerate. ATP + 3-Phospho-D-glycerate <=> ADP + 3-Phospho-D-glyceroyl phosphate (R01512, EC 2.7.2.3). Catalysed by phosphoglycerate kinase: Ppro_1694.
4. 3-Phospho-D-glycerate <=> 2-Phospho-D-glycerate. 2-Phospho-D-glycerate <=> 3-Phospho-D-glycerate (R01518, EC 5.4.2.12). Catalysed by 2,3-bisphosphoglycerate-independent phosphoglycerate mutase: Ppro_3611; 2,3-bisphosphoglycerate-independent phosphoglycerate mutase: Ppro_0776.
5. 2-Phospho-D-glycerate <=> Phosphoenolpyruvate. 2-Phospho-D-glycerate <=> Phosphoenolpyruvate + H2O (R00658, EC 4.2.1.11). Catalysed by enolase 1/2/3: Ppro_1654.
6. Phosphoenolpyruvate => Pyruvate. ATP + Pyruvate <=> ADP + Phosphoenolpyruvate (R00200, EC 2.7.1.40). Catalysed by pyruvate kinase: Ppro_1852.

Ornithine biosynthesis, glutamate => ornithine (module M00028, complete in this genome)
1. L-Glutamate => N-Acetyl-L-glutamate. Acetyl-CoA + L-Glutamate <=> CoA + N-Acetyl-L-glutamate (R00259, EC 2.3.1.1). Catalysed by amino-acid N-acetyltransferase: Ppro_2646; glutamate N-acetyltransferase / amino-acid N-acetyltransferase: Ppro_0715.
2. N-Acetyl-L-glutamate => N-Acetyl-L-glutamate 5-phosphate. ATP + N-Acetyl-L-glutamate <=> ADP + N-Acetyl-L-glutamate 5-phosphate (R02649, EC 2.7.2.8). Catalysed by acetylglutamate kinase: Ppro_3174.
3. N-Acetyl-L-glutamate 5-phosphate => N-Acetyl-L-glutamate 5-semialdehyde. N-Acetyl-L-glutamate 5-semialdehyde + Orthophosphate + NADP+ <=> N-Acetyl-L-glutamate 5-phosphate + NADPH + H+ (R03443, EC 1.2.1.38). Catalysed by N-acetyl-gamma-glutamyl-phosphate reductase: Ppro_3080.
4. N-Acetyl-L-glutamate 5-semialdehyde => N-Acetylornithine. N-Acetylornithine + 2-Oxoglutarate <=> N-Acetyl-L-glutamate 5-semialdehyde + L-Glutamate (R02283, EC 2.6.1.11). Catalysed by acetylornithine/N-succinyldiaminopimelate aminotransferase: Ppro_3173.
5. N-Acetylornithine => L-Ornithine. N-Acetylornithine + L-Glutamate <=> L-Ornithine + N-Acetyl-L-glutamate (R02282, EC 2.3.1.35). Catalysed by glutamate N-acetyltransferase / amino-acid N-acetyltransferase: Ppro_0715.

Pentose phosphate pathway, non-oxidative phase, fructose-6P => ribose-5P (module M00007, complete in this genome)
1. D-Fructose 6-phosphate + D-Glyceraldehyde 3-phosphate <=> D-Erythrose 4-phosphate + D-Xylulose 5-phosphate (R01067, EC 2.2.1.1). Catalysed by transketolase: Ppro_2601.
2. D-Erythrose 4-phosphate + D-Fructose 6-phosphate <=> Sedoheptulose 7-phosphate + D-Glyceraldehyde 3-phosphate. Sedoheptulose 7-phosphate + D-Glyceraldehyde 3-phosphate <=> D-Erythrose 4-phosphate + D-Fructose 6-phosphate (R08575, EC 2.2.1.2). Catalysed by transaldolase: Ppro_0294.
3. Sedoheptulose 7-phosphate + D-Glyceraldehyde 3-phosphate <=> D-Ribose 5-phosphate + D-Xylulose 5-phosphate (R01641, EC 2.2.1.1). Catalysed by transketolase: Ppro_2601.
4. D-Xylulose 5-phosphate <=> D-Ribulose 5-phosphate. D-Ribulose 5-phosphate <=> D-Xylulose 5-phosphate (R01529, EC 5.1.3.1). Catalysed by ribulose-phosphate 3-epimerase: Ppro_3241.
5. D-Ribulose 5-phosphate <=> D-Ribose 5-phosphate. D-Ribose 5-phosphate <=> D-Ribulose 5-phosphate (R01056, EC 5.3.1.6). Catalysed by ribose 5-phosphate isomerase B: Ppro_1747.

Citrate cycle, first carbon oxidation, oxaloacetate => 2-oxoglutarate (module M00010, complete in this genome)
1. Oxaloacetate + Acetyl-CoA => Citrate. Citrate + CoA <=> Acetyl-CoA + H2O + Oxaloacetate (R00351, EC 2.3.3.1). Catalysed by citrate synthase: Ppro_1134.
2. Citrate => Isocitrate. Citrate <=> cis-Aconitate + H2O (R01325, EC 4.2.1.3). Catalysed by aconitate hydratase 2 / 2-methylisocitrate dehydratase: Ppro_1692. Then: Isocitrate <=> cis-Aconitate + H2O (R01900, EC 4.2.1.3). Catalysed by aconitate hydratase 2 / 2-methylisocitrate dehydratase: Ppro_1692. Alternatively: Citrate <=> Isocitrate (R01324, EC 4.2.1.3). Catalysed by aconitate hydratase 2 / 2-methylisocitrate dehydratase: Ppro_1692.
3. Isocitrate => 2-Oxoglutarate. Isocitrate + NADP+ <=> Oxalosuccinate + NADPH + H+ (R01899, EC 1.1.1.42). Catalysed by isocitrate dehydrogenase: Ppro_0452. Then: Oxalosuccinate <=> 2-Oxoglutarate + CO2 (R00268, EC 1.1.1.42). Catalysed by isocitrate dehydrogenase: Ppro_0452. Alternatively: Isocitrate + NADP+ <=> 2-Oxoglutarate + CO2 + NADPH + H+ (R00267, EC 1.1.1.42). Catalysed by isocitrate dehydrogenase: Ppro_0452.

Proline biosynthesis, glutamate => proline (module M00015, complete in this genome)
1. L-Glutamate => L-Glutamyl 5-phosphate. ATP + L-Glutamate <=> ADP + L-Glutamyl 5-phosphate (R00239, EC 2.7.2.11). Catalysed by glutamate 5-kinase: Ppro_2953.
2. L-Glutamyl 5-phosphate => L-Glutamate 5-semialdehyde. L-Glutamate 5-semialdehyde + Orthophosphate + NADP+ <=> L-Glutamyl 5-phosphate + NADPH + H+ (R03313, EC 1.2.1.41). Catalysed by glutamate-5-semialdehyde dehydrogenase: Ppro_3508.
3. L-Glutamate 5-semialdehyde => (S)-1-Pyrroline-5-carboxylate. L-Glutamate 5-semialdehyde <=> (S)-1-Pyrroline-5-carboxylate + H2O (R03314). Non-enzymatic.
4. (S)-1-Pyrroline-5-carboxylate => L-Proline. L-Proline + NADP+ <=> (S)-1-Pyrroline-5-carboxylate + NADPH + H+ (R01251, EC 1.5.1.2). Catalysed by pyrroline-5-carboxylate reductase: Ppro_2828.

Arginine biosynthesis, ornithine => arginine (module M00844, complete in this genome)
1. Carbamoyl phosphate + L-Ornithine => L-Citrulline. Carbamoyl phosphate + L-Ornithine <=> Orthophosphate + L-Citrulline (R01398, EC 2.1.3.3). Catalysed by ornithine carbamoyltransferase: Ppro_3172.
2. L-Citrulline + L-Aspartate => N-(L-Arginino)succinate. ATP + L-Citrulline + L-Aspartate <=> AMP + Diphosphate + N-(L-Arginino)succinate (R01954, EC 6.3.4.5). Catalysed by argininosuccinate synthase: Ppro_3171.
3. N-(L-Arginino)succinate => L-Arginine + Fumarate. N-(L-Arginino)succinate <=> Fumarate + L-Arginine (R01086, EC 4.3.2.1). Catalysed by argininosuccinate lyase: Ppro_3168.

Cysteine biosynthesis, serine => cysteine (module M00021, complete in this genome)
1. L-Serine => O-Acetyl-L-serine. L-Serine + Acetyl-CoA <=> O-Acetyl-L-serine + CoA (R00586, EC 2.3.1.30). Catalysed by serine O-acetyltransferase: Ppro_0748.
2. O-Acetyl-L-serine + Hydrogen sulfide => L-Cysteine. O-Acetyl-L-serine + Hydrogen sulfide <=> L-Cysteine + Acetate (R00897, EC 2.5.1.47). Catalysed by cysteine synthase: Ppro_1832.

Histidine biosynthesis, PRPP => histidine (module M00026, partly present)
1. 5-Phospho-alpha-D-ribose 1-diphosphate => 1-(5-Phospho-D-ribosyl)-ATP. 1-(5-Phospho-D-ribosyl)-ATP + Diphosphate <=> ATP + 5-Phospho-alpha-D-ribose 1-diphosphate (R01071, EC 2.4.2.17). Catalysed by ATP phosphoribosyltransferase: Ppro_2945, Ppro_3043; ATP phosphoribosyltransferase regulatory subunit: Ppro_0519.
2. 1-(5-Phospho-D-ribosyl)-ATP => Phosphoribosyl-AMP. 1-(5-Phospho-D-ribosyl)-ATP + H2O <=> Phosphoribosyl-AMP + Diphosphate (R04035, EC 3.6.1.31). Catalysed by phosphoribosyl-ATP pyrophosphohydrolase: Ppro_3054.
3. Phosphoribosyl-AMP => 5-(5-Phospho-D-ribosylaminoformimino)-1-(5-phosphoribosyl)-imidazole-4-carboxamide. Phosphoribosyl-AMP + H2O <=> 5-(5-Phospho-D-ribosylaminoformimino)-1-(5-phosphoribosyl)-imidazole-4-carboxamide (R04037, EC 3.5.4.19). Catalysed by phosphoribosyl-AMP cyclohydrolase: Ppro_2944.
4. 5-(5-Phospho-D-ribosylaminoformimino)-1-(5-phosphoribosyl)-imidazole-4-carboxamide <=> N-(5'-Phospho-D-1'-ribulosylformimino)-5-amino-1-(5''-phospho-D-ribosyl)-4-imidazolecarboxamide (R04640, EC 5.3.1.16). Catalysed by phosphoribosylformimino-5-aminoimidazole carboxamide ribotide isomerase: Ppro_3056.
5. N-(5'-Phospho-D-1'-ribulosylformimino)-5-amino-1-(5''-phospho-D-ribosyl)-4-imidazolecarboxamide => D-erythro-1-(Imidazol-4-yl)glycerol 3-phosphate. N-(5'-Phospho-D-1'-ribulosylformimino)-5-amino-1-(5''-phospho-D-ribosyl)-4-imidazolecarboxamide + L-Glutamine <=> D-erythro-1-(Imidazol-4-yl)glycerol 3-phosphate + 1-(5'-Phosphoribosyl)-5-amino-4-imidazolecarboxamide + L-Glutamate (R04558, EC 4.3.2.10). Catalysed by imidazole glycerol-phosphate synthase subunit HisF: Ppro_3055; imidazole glycerol-phosphate synthase subunit HisH: Ppro_3057.
6. D-erythro-1-(Imidazol-4-yl)glycerol 3-phosphate => 3-(Imidazol-4-yl)-2-oxopropyl phosphate. D-erythro-1-(Imidazol-4-yl)glycerol 3-phosphate <=> 3-(Imidazol-4-yl)-2-oxopropyl phosphate + H2O (R03457, EC 4.2.1.19). Catalysed by imidazoleglycerol-phosphate dehydratase: Ppro_3040.
7. 3-(Imidazol-4-yl)-2-oxopropyl phosphate => L-Histidinol phosphate. L-Histidinol phosphate + 2-Oxoglutarate <=> 3-(Imidazol-4-yl)-2-oxopropyl phosphate + L-Glutamate (R03243, EC 2.6.1.9). Catalysed by histidinol-phosphate aminotransferase: Ppro_1520, Ppro_3041.
8. L-Histidinol phosphate => L-Histidinol. Reaction R03013. No gene is listed for this step.
9. L-Histidinol => L-Histidinal. L-Histidinol + NAD+ <=> L-Histidinal + NADH + H+ (R03012, EC 1.1.1.23). Catalysed by histidinol dehydrogenase: Ppro_3042.
10. L-Histidinal => L-Histidine. L-Histidinal + H2O + NAD+ <=> L-Histidine + NADH + H+ (R01163, EC 1.1.1.23). Catalysed by histidinol dehydrogenase: Ppro_3042.

Shikimate pathway, phosphoenolpyruvate + erythrose-4P => chorismate (module M00022, partly present)
1. Phosphoenolpyruvate + D-Erythrose 4-phosphate => 2-Dehydro-3-deoxy-D-arabino-heptonate 7-phosphate. Phosphoenolpyruvate + D-Erythrose 4-phosphate + H2O <=> 2-Dehydro-3-deoxy-D-arabino-heptonate 7-phosphate + Orthophosphate (R01826, EC 2.5.1.54). Catalysed by 3-deoxy-7-phosphoheptulonate synthase: Ppro_0829, Ppro_2550; 3-deoxy-7-phosphoheptulonate synthase: Ppro_1585, Ppro_2599.
2. 2-Dehydro-3-deoxy-D-arabino-heptonate 7-phosphate => 3-Dehydroquinate. 2-Dehydro-3-deoxy-D-arabino-heptonate 7-phosphate <=> 3-Dehydroquinate + Orthophosphate (R03083, EC 4.2.3.4). Catalysed by 3-dehydroquinate synthase: Ppro_2027.
3. 3-Dehydroquinate => 3-Dehydroshikimate. 3-Dehydroquinate <=> 3-Dehydroshikimate + H2O (R03084, EC 4.2.1.10). Catalysed by 3-dehydroquinate dehydratase II: Ppro_2360.
4. 3-Dehydroshikimate => Shikimate. Reaction R02413. No gene is listed for this step.
5. Shikimate => Shikimate 3-phosphate. ATP + Shikimate <=> ADP + Shikimate 3-phosphate (R02412, EC 2.7.1.71). Catalysed by shikimate kinase: Ppro_2361.
6. Shikimate 3-phosphate => 5-O-(1-Carboxyvinyl)-3-phosphoshikimate. Phosphoenolpyruvate + Shikimate 3-phosphate <=> Orthophosphate + 5-O-(1-Carboxyvinyl)-3-phosphoshikimate (R03460, EC 2.5.1.19). Catalysed by 3-phosphoshikimate 1-carboxyvinyltransferase: Ppro_1347.
7. 5-O-(1-Carboxyvinyl)-3-phosphoshikimate => Chorismate. 5-O-(1-Carboxyvinyl)-3-phosphoshikimate <=> Chorismate + Orthophosphate (R01714, EC 4.2.3.5). Catalysed by chorismate synthase: Ppro_2028.

Phenylalanine biosynthesis, chorismate => phenylpyruvate => phenylalanine (module M00024, partly present)
1. Chorismate <=> Prephenate (R01715, EC 5.4.99.5). Catalysed by chorismate mutase: Ppro_1735; chorismate mutase / prephenate dehydratase: Ppro_1345.
2. Prephenate => Phenylpyruvate. Prephenate <=> Phenylpyruvate + H2O + CO2 (R01373, EC 4.2.1.51). Catalysed by chorismate mutase / prephenate dehydratase: Ppro_1345.
3. Phenylpyruvate => L-Phenylalanine. L-Phenylalanine + 2-Oxoglutarate <=> Phenylpyruvate + L-Glutamate (R00694, EC 2.6.1.1, 2.6.1.9). Catalysed by aspartate aminotransferase: Ppro_2189; histidinol-phosphate aminotransferase: Ppro_1520, Ppro_3041; aspartate aminotransferase: Ppro_1046.

Tyrosine biosynthesis, chorismate => HPP => tyrosine (module M00025, partly present)
1. Chorismate => Prephenate. Reaction R01715 (Ppro_1735, Ppro_1345), as in step 1 of module M00024.
2. Prephenate => 3-(4-Hydroxyphenyl)pyruvate. Prephenate + NAD+ <=> 3-(4-Hydroxyphenyl)pyruvate + CO2 + NADH + H+ (R01728, EC 1.3.1.12). Catalysed by prephenate dehydrogenase: Ppro_1346.
3. 3-(4-Hydroxyphenyl)pyruvate => L-Tyrosine. L-Tyrosine + 2-Oxoglutarate <=> 3-(4-Hydroxyphenyl)pyruvate + L-Glutamate (R00734, EC 2.6.1.1, 2.6.1.9). Catalysed by aspartate aminotransferase: Ppro_2189; histidinol-phosphate aminotransferase: Ppro_1520, Ppro_3041; aspartate aminotransferase: Ppro_1046.

Isoleucine biosynthesis, pyruvate => 2-oxobutanoate (module M00535, partly present)
1. Pyruvate => (R)-2-Methylmalate. Reaction R07399. No gene is listed for this step.
2. (R)-2-Methylmalate => 2-Methylmaleate. (R)-2-Methylmalate <=> 2-Methylmaleate + H2O (R03896, EC 4.2.1.35). Catalysed by 3-isopropylmalate/(R)-2-methylmalate dehydratase large subunit: Ppro_0624, Ppro_1926; 3-isopropylmalate/(R)-2-methylmalate dehydratase small subunit: Ppro_0623, Ppro_1927.
3. 2-Methylmaleate => D-erythro-3-Methylmalate. 2-Methylmaleate + H2O <=> D-erythro-3-Methylmalate (R03898, EC 4.2.1.35). Catalysed by 3-isopropylmalate/(R)-2-methylmalate dehydratase large subunit: Ppro_0624, Ppro_1926; 3-isopropylmalate/(R)-2-methylmalate dehydratase small subunit: Ppro_0623, Ppro_1927.
4. D-erythro-3-Methylmalate => 2-Oxobutanoate. 2-Oxobutanoate + CO2 + NADH + H+ <=> D-erythro-3-Methylmalate + NAD+ (R00994, EC 1.1.1.85). Catalysed by 3-isopropylmalate dehydrogenase: Ppro_0045.

Serine biosynthesis, glycerate-3P => serine (module M00020, partly present)
1. 3-Phospho-D-glycerate <=> 3-Phosphonooxypyruvate. 3-Phospho-D-glycerate + NAD+ <=> 3-Phosphonooxypyruvate + NADH + H+ (R01513, EC 1.1.1.95). Catalysed by D-3-phosphoglycerate dehydrogenase / 2-oxoglutarate reductase: Ppro_0734, Ppro_1699.
2. 3-Phosphonooxypyruvate <=> O-Phospho-L-serine. O-Phospho-L-serine + 2-Oxoglutarate <=> 3-Phosphonooxypyruvate + L-Glutamate (R04173, EC 2.6.1.52). Catalysed by phosphoserine aminotransferase: Ppro_0735.
3. O-Phospho-L-serine => L-Serine. Reaction R00582. No gene is listed for this step.

Formaldehyde assimilation, ribulose monophosphate pathway (module M00345, partly present)
1. D-Ribulose 5-phosphate + Formaldehyde <=> D-arabino-Hex-3-ulose 6-phosphate. Reaction R05338. No gene is listed for this step.
2. D-arabino-Hex-3-ulose 6-phosphate <=> D-Fructose 6-phosphate. Reaction R05339. No gene is listed for this step.
3. D-Fructose 6-phosphate <=> D-Fructose 1,6-bisphosphate. ATP + D-Fructose 6-phosphate <=> ADP + D-Fructose 1,6-bisphosphate (R00756, EC 2.7.1.11). Catalysed by 6-phosphofructokinase 1: Ppro_1644.
4. D-Fructose 1,6-bisphosphate <=> D-Glyceraldehyde 3-phosphate. D-Fructose 1,6-bisphosphate <=> Glycerone phosphate + D-Glyceraldehyde 3-phosphate (R01068, EC 4.1.2.13). Catalysed by fructose-bisphosphate aldolase, class II: Ppro_1853, Ppro_3305.

Further reactions
* N-Succinyl-2-L-amino-6-oxoheptanedioate => N-Succinyl-LL-2,6-diaminoheptanedioate. N-Succinyl-LL-2,6-diaminoheptanedioate + 2-Oxoglutarate <=> N-Succinyl-2-L-amino-6-oxoheptanedioate + L-Glutamate (R04475, EC 2.6.1.17). Catalysed by acetylornithine/N-succinyldiaminopimelate aminotransferase: Ppro_3173.
* L-Methionine => S-Adenosyl-L-methionine. Orthophosphate + Diphosphate + S-Adenosyl-L-methionine <=> ATP + L-Methionine + H2O (R00177, EC 2.5.1.6). Catalysed by S-adenosylmethionine synthetase: Ppro_0044, Ppro_2839.
* S-Adenosyl-L-homocysteine => S-Ribosyl-L-homocysteine. S-Adenosyl-L-homocysteine + H2O <=> S-Ribosyl-L-homocysteine + Adenine (R00194, EC 3.2.2.9). Catalysed by adenosylhomocysteine nucleosidase: Ppro_0302.
* O-Phospho-L-homoserine => L-Threonine. O-Phospho-L-homoserine + H2O <=> L-Threonine + Orthophosphate (R01466, EC 4.2.3.1). Catalysed by threonine synthase: Ppro_2395.
* L-Arogenate => L-Phenylalanine. L-Arogenate <=> L-Phenylalanine + H2O + CO2 (R00691, EC 4.2.1.51). Catalysed by chorismate mutase / prephenate dehydratase: Ppro_1345.
* D-Ribose 5-phosphate => 5-Phospho-alpha-D-ribose 1-diphosphate. ATP + D-Ribose 5-phosphate <=> AMP + 5-Phospho-alpha-D-ribose 1-diphosphate (R01049, EC 2.7.6.1). Catalysed by ribose-phosphate pyrophosphokinase: Ppro_0743.
* Pyruvate => Oxaloacetate. ATP + Pyruvate + HCO3- <=> ADP + Orthophosphate + Oxaloacetate (R00344, EC 6.4.1.1). Catalysed by pyruvate carboxylase: Ppro_1336.
* 3-Methyl-2-oxobutanoic acid => alpha-Isopropylmalate. alpha-Isopropylmalate + CoA <=> Acetyl-CoA + 3-Methyl-2-oxobutanoic acid + H2O (R01213, EC 2.3.3.13). Catalysed by 2-isopropylmalate synthase: Ppro_0478, Ppro_2313.
* alpha-Isopropylmalate => (2R,3S)-3-Isopropylmalate. (2R,3S)-3-Isopropylmalate <=> alpha-Isopropylmalate (R10170, EC 4.2.1.33). Catalysed by 3-isopropylmalate/(R)-2-methylmalate dehydratase large subunit: Ppro_0624, Ppro_1926; 3-isopropylmalate/(R)-2-methylmalate dehydratase small subunit: Ppro_0623, Ppro_1927.
* (2R,3S)-3-Isopropylmalate => 4-Methyl-2-oxopentanoate. (2R,3S)-3-Isopropylmalate + NAD+ <=> 4-Methyl-2-oxopentanoate + CO2 + NADH + H+ (R10052, EC 1.1.1.85). Catalysed by 3-isopropylmalate dehydrogenase: Ppro_0045.
* L-Aspartate <=> Oxaloacetate. L-Aspartate + 2-Oxoglutarate <=> Oxaloacetate + L-Glutamate (R00355, EC 2.6.1.1). Catalysed by aspartate aminotransferase: Ppro_2189; aspartate aminotransferase: Ppro_1046.
* L-Aspartate => L-Asparagine. ATP + L-Aspartate + L-Glutamine + H2O <=> AMP + Diphosphate + L-Asparagine + L-Glutamate (R00578, EC 6.3.5.4). Catalysed by asparagine synthase (glutamine-hydrolysing): Ppro_0050, Ppro_2466, Ppro_2871.
* L-Glutamate => L-Glutamine. ATP + L-Glutamate + Ammonia <=> ADP + Orthophosphate + L-Glutamine (R00253, EC 6.3.1.2). Catalysed by glutamine synthetase: Ppro_1681, Ppro_1682.
* L-Glutamine => L-Glutamate. 2 L-Glutamate + NADP+ <=> L-Glutamine + 2-Oxoglutarate + NADPH + H+ (R00114, EC 1.4.1.13). Catalysed by glutamate synthase (NADPH) large chain: Ppro_0729, Ppro_2160; glutamate synthase (NADPH) small chain: Ppro_2830.
* Glycine <=> L-Serine. 5,10-Methylenetetrahydrofolate + Glycine + H2O <=> Tetrahydrofolate + L-Serine (R00945, EC 2.1.2.1). Catalysed by glycine hydroxymethyltransferase: Ppro_1748.
* (S)-1-Pyrroline-5-carboxylate => L-Proline. L-Proline + NAD+ <=> (S)-1-Pyrroline-5-carboxylate + NADH + H+ (R01248, EC 1.5.1.2). Catalysed by pyrroline-5-carboxylate reductase: Ppro_2828.
* O-Phospho-L-serine => L-Cysteine. O-Phospho-L-serine + Hydrogen sulfide <=> L-Cysteine + Orthophosphate (R07274, EC 2.5.1.47). Catalysed by cysteine synthase: Ppro_1832.
* O-Acetyl-L-serine => S-Sulfo-L-cysteine. O-Acetyl-L-serine + Thiosulfate <=> S-Sulfo-L-cysteine + Acetate (R03132, EC 2.5.1.144). Catalysed by S-sulfo-L-cysteine synthase (O-acetyl-L-serine-dependent): Ppro_3359.
* L-Histidinol => L-Histidine. L-Histidinol + 2 NAD+ + H2O <=> L-Histidine + 2 NADH + 2 H+ (R01158, EC 1.1.1.23). Catalysed by histidinol dehydrogenase: Ppro_3042.
* L-Leucine <=> 4-Methyl-2-oxopentanoate. L-Leucine + 2-Oxoglutarate <=> 4-Methyl-2-oxopentanoate + L-Glutamate (R01090, EC 2.6.1.42). Catalysed by branched-chain amino acid aminotransferase: Ppro_1335.

Modules complete in this genome
* Lysine biosynthesis, DAP aminotransferase pathway, aspartate => lysine (M00527)
* Valine/isoleucine biosynthesis, pyruvate => valine / 2-oxobutanoate => isoleucine (M00019)
* Cysteine biosynthesis, serine => cysteine (M00021)
* Tryptophan biosynthesis, chorismate => tryptophan (M00023)
* Ornithine biosynthesis, glutamate => ornithine (M00028)
* Citrate cycle, first carbon oxidation, oxaloacetate => 2-oxoglutarate (M00010)
* Glycolysis, core module involving three-carbon compounds (M00002)
* PRPP biosynthesis, ribose-5P => PRPP (M00005)
* Pentose phosphate pathway, non-oxidative phase, fructose-6P => ribose-5P (M00007)
* Proline biosynthesis, glutamate => proline (M00015)
* Methionine biosynthesis, aspartate => homoserine => methionine (M00017)
* Leucine biosynthesis, 2-oxoisovalerate => 2-oxoisocaproate (M00432)
* Arginine biosynthesis, ornithine => arginine (M00844)
